Path2Models BMID000000141758: Reactions with no subsystem (part 3 of 9)
Organism: Bradyrhizobium sp. (strain BTAi1 / ATCC BAA-1182)
1028 reactions and 1212 genes.

242. MNXR64121_i, EC 2.4.1.17
   H(+) + UDP + trans-3-hydroxycotinine-glucuronide <-> trans-3-hydroxycotinine + UDP-alpha-D-glucuronate(3-)  (intracellular)
   Genes: MetaCyc_GJBR_3929_MONOMER

243. MNXR64214_i, EC 2.4.1.17
   UDP + a glucuronosylated glucuronoside acceptor <-> a non-glucuronosylated glucuronoside acceptor + UDP-alpha-D-glucuronate(3-)  (intracellular)
   Genes: MetaCyc_GJBR_3929_MONOMER

244. MNXR64126_i, EC 2.4.1.17
   (-)-cotinine + UDP-alpha-D-glucuronate(3-) <-> cotinine-glucuronide + UDP  (intracellular)
   Genes: MetaCyc_GJBR_3929_MONOMER

245. MNXR62177_i, EC 2.4.1.17
   H(+) + UDP + L-thyroxine phenolic β-D-glucuronide <-> thyroxine + UDP-alpha-D-glucuronate(3-)  (intracellular)
   Genes: MetaCyc_GJBR_3929_MONOMER

246. MNXR62179_i, EC 2.4.1.17
   H(+) + UDP + L-thyroxine acyl β-D-glucuronide <-> thyroxine + UDP-alpha-D-glucuronate(3-)  (intracellular)
   Genes: MetaCyc_GJBR_3929_MONOMER

247. MNXR62277_i, EC 2.4.1.17
   H(+) + UDP + N-acetyl-serotonin glucuronide <-> N-acetylserotonin + UDP-alpha-D-glucuronate(3-)  (intracellular)
   Genes: MetaCyc_GJBR_3929_MONOMER

248. MNXR63657_i, EC 2.4.1.17
   H(+) + UDP + oleanolate 3 beta-D-glucuronoside <-> oleanolate + UDP-alpha-D-glucuronate(3-)  (intracellular)
   Genes: MetaCyc_GJBR_3929_MONOMER

249. 3-Methylbutanol:NAD(P) oxidoreductase, EC 1.1.1.1, 1.1.1.265
   H(+) + NADH(2-) + 3-methylbutanal <-> isoamylol + NAD(+)  (intracellular)
   Genes: MetaCyc_GJBR_1167_MONOMER or MetaCyc_GJBR_3758_MONOMER or MetaCyc_GJBR_4618_MONOMER or MetaCyc_GJBR_4924_MONOMER or MetaCyc_GJBR_5260_MONOMER or MetaCyc_GJBR_236_MONOMER or MetaCyc_GJBR_2665_MONOMER or MetaCyc_GJBR_3455_MONOMER or MetaCyc_GJBR_3649_MONOMER or MetaCyc_GJBR_4321_MONOMER or MetaCyc_GJBR_5079_MONOMER or MetaCyc_GJBR_5133_MONOMER or MetaCyc_GJBR_5393_MONOMER or MetaCyc_GJBR_5505_MONOMER or MetaCyc_GJBR_5716_MONOMER or MetaCyc_GJBR_6844_MONOMER

250. RXN66-478
   phytol + NAD(+) <-> phytenal: C20H38O + NADH(2-) + H(+)  (intracellular)
   Genes: MetaCyc_GJBR_1167_MONOMER or MetaCyc_GJBR_3758_MONOMER or MetaCyc_GJBR_4618_MONOMER or MetaCyc_GJBR_4924_MONOMER or MetaCyc_GJBR_5260_MONOMER or MetaCyc_GJBR_236_MONOMER or MetaCyc_GJBR_2665_MONOMER or MetaCyc_GJBR_3455_MONOMER or MetaCyc_GJBR_3649_MONOMER or MetaCyc_GJBR_4321_MONOMER or MetaCyc_GJBR_5079_MONOMER or MetaCyc_GJBR_5133_MONOMER or MetaCyc_GJBR_5393_MONOMER or MetaCyc_GJBR_5505_MONOMER or MetaCyc_GJBR_5716_MONOMER or MetaCyc_GJBR_6844_MONOMER

251. MNXR21100_i, EC 1.1.1.1
   H(+) + NADH(2-) + 3-methoxy-4-hydroxyphenylglycolaldehyde <-> 3-methoxy-4-hydroxyphenylglycol + NAD(+)  (intracellular)
   Genes: MetaCyc_GJBR_1167_MONOMER or MetaCyc_GJBR_3758_MONOMER or MetaCyc_GJBR_4618_MONOMER or MetaCyc_GJBR_4924_MONOMER or MetaCyc_GJBR_5260_MONOMER or MetaCyc_GJBR_236_MONOMER or MetaCyc_GJBR_2665_MONOMER or MetaCyc_GJBR_3455_MONOMER or MetaCyc_GJBR_3649_MONOMER or MetaCyc_GJBR_4321_MONOMER or MetaCyc_GJBR_5079_MONOMER or MetaCyc_GJBR_5133_MONOMER or MetaCyc_GJBR_5393_MONOMER or MetaCyc_GJBR_5505_MONOMER or MetaCyc_GJBR_5716_MONOMER or MetaCyc_GJBR_6844_MONOMER

252. Secondary_alcohol:NAD+ oxidoreductase, EC 1.1.1.1, 1.1.1.-
   H(+) + NADH(2-) + ketone <-> a secondary alcohol + NAD(+)  (intracellular)
   Genes: MetaCyc_GJBR_1167_MONOMER or MetaCyc_GJBR_3758_MONOMER or MetaCyc_GJBR_4618_MONOMER or MetaCyc_GJBR_4924_MONOMER or MetaCyc_GJBR_5260_MONOMER or MetaCyc_GJBR_236_MONOMER or MetaCyc_GJBR_2665_MONOMER or MetaCyc_GJBR_3455_MONOMER or MetaCyc_GJBR_3649_MONOMER or MetaCyc_GJBR_4321_MONOMER or MetaCyc_GJBR_5079_MONOMER or MetaCyc_GJBR_5133_MONOMER or MetaCyc_GJBR_5393_MONOMER or MetaCyc_GJBR_5505_MONOMER or MetaCyc_GJBR_5716_MONOMER or MetaCyc_GJBR_6844_MONOMER

253. Secondary alcohol:NADP+ oxidoreductase, EC 1.1.1.184
   H(+) + NADPH + ketone <-> a secondary alcohol + NADP(+)  (intracellular)
   Genes: MetaCyc_GJBR_2354_MONOMER or MetaCyc_GJBR_5684_MONOMER or MetaCyc_GJBR_6782_MONOMER

254. MNXR21508_i, EC 1.3.1.10
   H(+) + an enoylglutaryl-[acp] methyl ester + NADPH <-> a glutaryl-[acp] methyl ester + NADP(+)  (intracellular)

255. MNXR37413_i, EC 2.3.1.41
   a 3-oxo-pimelyl-[acp] methyl ester + CO(2) + holo-[acyl-carrier protein] <-> a glutaryl-[acp] methyl ester + a malonyl-[acp]  (intracellular)
   Genes: MetaCyc_GJBR_65_MONOMER or MetaCyc_GJBR_3352_MONOMER or MetaCyc_GJBR_3353_MONOMER or MetaCyc_GJBR_3644_MONOMER or MetaCyc_GJBR_4427_MONOMER

256. MNXR37790_i
   a 3-oxo-petroslinoyl-[acp] + CO(2) + holo-[acyl-carrier protein] <-> a Δ4-hexadecenoyl-[acp] + a malonyl-[acp]  (intracellular)

257. MNXR36778_i, EC 2.3.1.179
   a 3-oxo-cis-vaccenoyl-[acp] + CO(2) + holo-[acyl-carrier protein] <-> a palmitoleoyl-[acp] + a malonyl-[acp]  (intracellular)

258. MNXR37224_i, EC 2.3.1.-
   (KDO)2-(palmitoleoyl)-lipid IVA + holo-[acyl-carrier protein] <-> a palmitoleoyl-[acp] + (KDO)2-lipid IVA  (intracellular)

259. MNXR37888_i, EC 3.1.2.14
   H2O + a palmitoleoyl-[acp] <-> H(+) + holo-[acyl-carrier protein] + palmitoleate  (intracellular)

260. MNXR37668_i, EC 6.2.1.20
   ATP + octanoate + holo-[acyl-carrier protein] <-> diphosphate(3-) + AMP + an octanoyl-[acp]  (intracellular)
   Genes: MetaCyc_GJBR_5489_MONOMER

261. MNXR63989_i, EC 2.3.1.181
   an octanoyl-[acp] + lipoylprotein <-> a [lipoyl-carrier protein] N6-octanoyl-L-lysine + holo-[acyl-carrier protein]  (intracellular)
   Genes: MetaCyc_GJBR_4684_MONOMER

262. MNXR63877_i
   ATP + octanoate + lipoylprotein <-> diphosphate(3-) + AMP + a [lipoyl-carrier protein] N6-octanoyl-L-lysine  (intracellular)

263. MNXR63990_i, EC 2.8.1.8
   2 5'-deoxyadenosine + 2 L-methionine zwitterion + a [lipoyl-carrier protein] N6-lipoyl-L-lysine <-> 2 S-adenosyl-L-methionine + a [lipoyl-carrier protein] N6-octanoyl-L-lysine + 2 hydrogen sulfide  (intracellular)
   Genes: MetaCyc_GJBR_3771_MONOMER

264. MNXR24120_i, EC 2.4.99.17
   2 H(+) + an epoxyqueuosine34 in tRNA + adenine + L-methionine zwitterion <-> a 7-aminomethyl-7-deazaguanosine34 in tRNA + S-adenosyl-L-methionine  (intracellular)
   Genes: MetaCyc_GJBR_4168_MONOMER

265. MNXR63854_i, EC 2.4.2.29
   7-ammoniomethyl-7-deazaguanine + a guanine34 in tRNA <-> a 7-aminomethyl-7-deazaguanosine34 in tRNA + guanine  (intracellular)
   Genes: MetaCyc_GJBR_4165_MONOMER or MetaCyc_GJBR_4168_MONOMER

266. MNXR62085_i, EC 2.4.2.29
   H(+) + queuine + a guanine34 in tRNA <-> guanine + queuosine at position 34 of a tRNA  (intracellular)
   Genes: MetaCyc_GJBR_4165_MONOMER or MetaCyc_GJBR_4168_MONOMER

267. MNXR49556_i
   an epoxyqueuosine34 in tRNA <-> queuosine at position 34 of a tRNA  (intracellular)

268. MNXR62389_i, EC 2.1.1.197
   S-adenosyl-L-homocysteine + malonyl-CoA methyl ester <-> S-adenosyl-L-methionine + malonyl-CoA  (intracellular)

269. MNXR63788_i, EC 2.3.1.41
   H(+) + a palmitoyl-[acp] + malonyl-CoA <-> a 3-oxo-stearoyl-[acp] + CoA + CO(2)  (intracellular)
   Genes: MetaCyc_GJBR_65_MONOMER or MetaCyc_GJBR_3352_MONOMER or MetaCyc_GJBR_3353_MONOMER or MetaCyc_GJBR_3644_MONOMER or MetaCyc_GJBR_4427_MONOMER

270. MNXR23932_i, EC 1.1.1.100
   H(+) + a 3-oxo-stearoyl-[acp] + NADPH <-> a (R)-3-hydroxystearoyl-[acp] + NADP(+)  (intracellular)
   Genes: MetaCyc_GJBR_218_MONOMER or MetaCyc_GJBR_266_MONOMER or MetaCyc_GJBR_651_MONOMER or MetaCyc_GJBR_845_MONOMER or MetaCyc_GJBR_903_MONOMER or MetaCyc_GJBR_915_MONOMER or MetaCyc_GJBR_935_MONOMER or MetaCyc_GJBR_1109_MONOMER or MetaCyc_GJBR_1127_MONOMER or MetaCyc_GJBR_1164_MONOMER or MetaCyc_GJBR_1166_MONOMER or MetaCyc_GJBR_1532_MONOMER or MetaCyc_GJBR_2023_MONOMER or MetaCyc_GJBR_2349_MONOMER or MetaCyc_GJBR_2781_MONOMER or MetaCyc_GJBR_3081_MONOMER or MetaCyc_GJBR_3382_MONOMER or MetaCyc_GJBR_3383_MONOMER or MetaCyc_GJBR_3415_MONOMER or MetaCyc_GJBR_3642_MONOMER or MetaCyc_GJBR_3915_MONOMER or MetaCyc_GJBR_4189_MONOMER or MetaCyc_GJBR_4468_MONOMER or MetaCyc_GJBR_4789_MONOMER or MetaCyc_GJBR_4828_MONOMER or MetaCyc_GJBR_6398_MONOMER or MetaCyc_GJBR_6611_MONOMER or MetaCyc_GJBR_6681_MONOMER or MetaCyc_GJBR_6682_MONOMER or MetaCyc_GJBR_6837_MONOMER or MetaCyc_GJBR_6847_MONOMER or MetaCyc_GJBR_7189_MONOMER or MetaCyc_GJBR_7276_MONOMER or MetaCyc_GJBR_7303_MONOMER or MetaCyc_GJBR_7445_MONOMER

271. MNXR23933_i, EC 4.2.1.59
   a trans-octadec-2-enoyl-[acp] + H2O <-> a (R)-3-hydroxystearoyl-[acp]  (intracellular)

272. MNXR20967_i, EC 1.3.1.10
   H(+) + a trans-Δ3-cis-Δ7-tetradecenoyl-[acp] + NADPH <-> a cis-Δ7-tetradecenoyl-[acp] + NADP(+)  (intracellular)

273. MNXR37316_i, EC 2.3.1.41
   a 3-oxo-cis-Δ9-hexadecenoyl-[acp] + CO(2) + holo-[acyl-carrier protein] <-> a cis-Δ7-tetradecenoyl-[acp] + a malonyl-[acp]  (intracellular)
   Genes: MetaCyc_GJBR_65_MONOMER or MetaCyc_GJBR_3352_MONOMER or MetaCyc_GJBR_3353_MONOMER or MetaCyc_GJBR_3644_MONOMER or MetaCyc_GJBR_4427_MONOMER

274. MNXR37881_i, EC 2.3.1.41
   CO(2) + a 3-oxo-octanoyl-[acp] + holo-[acyl-carrier protein] <-> a malonyl-[acp] + a hexanoyl-[acp]  (intracellular)
   Genes: MetaCyc_GJBR_65_MONOMER or MetaCyc_GJBR_3352_MONOMER or MetaCyc_GJBR_3353_MONOMER or MetaCyc_GJBR_3644_MONOMER or MetaCyc_GJBR_4427_MONOMER

275. MNXR24531_i, EC 2.3.1.41
   CoA + CO(2) + a 3-oxo-behenoyl-[acp] <-> icosanoyl-CoA(4-) + a malonyl-[acp]  (intracellular)
   Genes: MetaCyc_GJBR_65_MONOMER or MetaCyc_GJBR_3352_MONOMER or MetaCyc_GJBR_3353_MONOMER or MetaCyc_GJBR_3644_MONOMER or MetaCyc_GJBR_4427_MONOMER

276. MNXR37882_i, EC 2.3.1.41
   CO(2) + a 3-oxo-decanoyl-[acp] + holo-[acyl-carrier protein] <-> an octanoyl-[acp] + a malonyl-[acp]  (intracellular)
   Genes: MetaCyc_GJBR_65_MONOMER or MetaCyc_GJBR_3352_MONOMER or MetaCyc_GJBR_3353_MONOMER or MetaCyc_GJBR_3644_MONOMER or MetaCyc_GJBR_4427_MONOMER

277. MNXR23950_i, EC 1.3.1.9
   H(+) + NADH(2-) + a trans oct-2-enoyl-[acp] <-> an octanoyl-[acp] + NAD(+)  (intracellular)
   Genes: MetaCyc_GJBR_63_MONOMER or MetaCyc_GJBR_2360_MONOMER or MetaCyc_GJBR_2526_MONOMER

278. MNXR23869_i, EC 1.3.1.39
   H(+) + NADPH + a trans oct-2-enoyl-[acp] <-> NADP(+) + an octanoyl-[acp]  (intracellular)

279. MNXR63794_i, EC 2.3.1.41
   H(+) + an octanoyl-[acp] + malonyl-CoA <-> CoA + CO(2) + a 3-oxo-decanoyl-[acp]  (intracellular)
   Genes: MetaCyc_GJBR_65_MONOMER or MetaCyc_GJBR_651_MONOMER or MetaCyc_GJBR_915_MONOMER or MetaCyc_GJBR_935_MONOMER or MetaCyc_GJBR_2349_MONOMER or MetaCyc_GJBR_2781_MONOMER or MetaCyc_GJBR_3352_MONOMER or MetaCyc_GJBR_3353_MONOMER or MetaCyc_GJBR_3644_MONOMER or MetaCyc_GJBR_3915_MONOMER or MetaCyc_GJBR_4189_MONOMER or MetaCyc_GJBR_4427_MONOMER or MetaCyc_GJBR_6837_MONOMER or MetaCyc_GJBR_7189_MONOMER or MetaCyc_GJBR_7276_MONOMER

280. MNXR23871_i, EC 1.1.1.100
   H(+) + NADPH + a 3-oxo-decanoyl-[acp] <-> NADP(+) + an (R)-3-hydroxydecanoyl-[acp]  (intracellular)

281. MNXR20342_i, EC 4.2.1.59
   H2O + a trans-Δ2-decenoyl-[acp] <-> an (R)-3-hydroxydecanoyl-[acp]  (intracellular)
   Genes: MetaCyc_GJBR_651_MONOMER or MetaCyc_GJBR_915_MONOMER or MetaCyc_GJBR_935_MONOMER or MetaCyc_GJBR_2349_MONOMER or MetaCyc_GJBR_2781_MONOMER or MetaCyc_GJBR_3915_MONOMER or MetaCyc_GJBR_4189_MONOMER or MetaCyc_GJBR_6837_MONOMER or MetaCyc_GJBR_7189_MONOMER or MetaCyc_GJBR_7276_MONOMER

282. MNXR20971_i, EC 1.3.1.10
   H(+) + a trans-Δ3-cis-Δ9-hexadecenoyl-[acp] + NADPH <-> NADP(+) + a palmitoleoyl-[acp]  (intracellular)

283. Octadecanal alkane-lyase, EC 4.1.99.5
   H2O + heptadecane + formate + 2 NADP(+) <-> H(+) + octadecanal + dioxygen + 2 NADPH  (intracellular)

284. MNXR62898_i, EC 4.1.99.-
   H2O + octadecanal <-> H(+) + heptadecane + formate  (intracellular)

285. Formyl-L-methionyl peptide amidohydrolase, EC 3.5.1.88
   H2O + formyl-L-methionyl peptide <-> H(+) + formate + methionyl peptide  (intracellular)
   Genes: MetaCyc_GJBR_7041_MONOMER

286. glycinamide ribonucleotide transformylase, EC 2.1.2.-
   H(+) + N(2)-formyl-N(1)-(5-phospho-D-ribosyl)glycinamide(2-) + ADP + phosphate <-> ATP + formate + N(1)-(5-phospho-D-ribosyl)glycinamide(1-)  (intracellular)

287. MNXR22038_i
   H(+) + a reduced hydrogenase 3 + CO(2) <-> an oxidized hydrogenase 3 + formate  (intracellular)

288. MNXR62576_i
   2 H(+) + a reduced hydrogenase 3 <-> an oxidized hydrogenase 3 + H2  (intracellular)
   Genes: MetaCyc_GJBR_465_MONOMER

289. Hydrogen:NAD+ oxidoreductase, EC 1.12.1.2, 1.8.1.15
   H(+) + NADH(2-) <-> NAD(+) + H2  (intracellular)
   Genes: MetaCyc_GJBR_465_MONOMER

290. hydrogen:NADP+ oxidoreductase, EC 1.12.1.2, 1.12.1.3
   H(+) + NADPH <-> NADP(+) + H2  (intracellular)
   Genes: MetaCyc_GJBR_465_MONOMER

291. MNXR62451_i, EC 1.2.1.80
   H(+) + NADPH + a stearoyl-[acp] <-> octadecanal + NADP(+) + holo-[acyl-carrier protein]  (intracellular)

292. MNXR62886_i, EC 6.2.1.20
   stearate + ATP + holo-[acyl-carrier protein] <-> diphosphate(3-) + AMP + a stearoyl-[acp]  (intracellular)

293. MNXR63775_i, EC 3.1.2.14
   H2O + a stearoyl-[acp] <-> H(+) + stearate + holo-[acyl-carrier protein]  (intracellular)

294. MNXR37887_i, EC 3.1.2.14
   H2O + a palmitoyl-[acp] <-> H(+) + palmitate + holo-[acyl-carrier protein]  (intracellular)

295. MNXR37890_i, EC 3.1.2.14
   H(+) + cis-vaccenate + holo-[acyl-carrier protein] <-> a cis-vaccenoyl-[acp] + H2O  (intracellular)

296. MNXR23894_i
   H(+) + a cis-vaccen-2-enoyl-[acp] + NADPH <-> a cis-vaccenoyl-[acp] + NADP(+)  (intracellular)

297. MNXR24132_i, EC 1.3.1.10
   H(+) + a trans-Δ3-cis-Δ5-dodecenoyl-[acp] + NADPH <-> a cis-Δ5-dodecenoyl-[acp] + NADP(+)  (intracellular)

298. MNXR37315_i, EC 2.3.1.41
   a 3-oxo-cis-Δ7-tetradecenoyl-[acp] + CO(2) + holo-[acyl-carrier protein] <-> a cis-Δ5-dodecenoyl-[acp] + a malonyl-[acp]  (intracellular)
   Genes: MetaCyc_GJBR_65_MONOMER or MetaCyc_GJBR_3352_MONOMER or MetaCyc_GJBR_3353_MONOMER or MetaCyc_GJBR_3644_MONOMER or MetaCyc_GJBR_4427_MONOMER

299. MNXR37883_i, EC 2.3.1.41
   CO(2) + a 3-oxo-dodecanoyl-[acp] + holo-[acyl-carrier protein] <-> a decanoyl-[acp] + a malonyl-[acp]  (intracellular)
   Genes: MetaCyc_GJBR_65_MONOMER or MetaCyc_GJBR_3352_MONOMER or MetaCyc_GJBR_3353_MONOMER or MetaCyc_GJBR_3644_MONOMER or MetaCyc_GJBR_4427_MONOMER

300. MNXR23951_i, EC 1.3.1.9
   H(+) + NADH(2-) + a trans-Δ2-decenoyl-[acp] <-> a decanoyl-[acp] + NAD(+)  (intracellular)
   Genes: MetaCyc_GJBR_63_MONOMER or MetaCyc_GJBR_2360_MONOMER or MetaCyc_GJBR_2526_MONOMER

301. MNXR63795_i, EC 2.3.1.41
   H(+) + a decanoyl-[acp] + malonyl-CoA <-> CoA + CO(2) + a 3-oxo-dodecanoyl-[acp]  (intracellular)
   Genes: MetaCyc_GJBR_65_MONOMER or MetaCyc_GJBR_651_MONOMER or MetaCyc_GJBR_915_MONOMER or MetaCyc_GJBR_935_MONOMER or MetaCyc_GJBR_2349_MONOMER or MetaCyc_GJBR_2781_MONOMER or MetaCyc_GJBR_3352_MONOMER or MetaCyc_GJBR_3353_MONOMER or MetaCyc_GJBR_3644_MONOMER or MetaCyc_GJBR_3915_MONOMER or MetaCyc_GJBR_4189_MONOMER or MetaCyc_GJBR_4427_MONOMER or MetaCyc_GJBR_6837_MONOMER or MetaCyc_GJBR_7189_MONOMER or MetaCyc_GJBR_7276_MONOMER

302. MNXR23874_i, EC 1.1.1.100
   H(+) + NADPH + a 3-oxo-dodecanoyl-[acp] <-> a (R)-3-hydroxydodecanoyl-[acp] + NADP(+)  (intracellular)

303. MNXR23875_i, EC 4.2.1.59
   H2O + a trans dodec-2-enoyl-[acp] <-> a (R)-3-hydroxydodecanoyl-[acp]  (intracellular)

304. 2-dehydro-D-gluconate:NADP+ 2-oxidoreductase, EC 1.1.1.274
   H(+) + NADPH + 2,5-didehydro-D-gluconate <-> NADP(+) + 2-dehydro-D-gluconate  (intracellular)
   Genes: MetaCyc_GJBR_1748_MONOMER or MetaCyc_GJBR_2339_MONOMER or MetaCyc_GJBR_4582_MONOMER

305. MNXR63284_i, EC 1.1.1.36
   H(+) + NADPH + acetoacetyl-CoA <-> (R)-3-hydroxybutanoyl-CoA(4-) + NADP(+)  (intracellular)
   Genes: MetaCyc_GJBR_7303_MONOMER

306. MNXR63991_i, EC 2.3.1.-
   CoA + a poly-β-hydroxybutyrate <-> (R)-3-hydroxybutanoyl-CoA(4-) + a poly-β-hydroxybutyrate  (intracellular)
   Genes: MetaCyc_GJBR_3813_MONOMER or MetaCyc_GJBR_5507_MONOMER

307. MNXR61633_i, EC 3.1.1.75
   (R)-3-hydroxybutanoate + a poly-β-hydroxybutyrate <-> H2O + a poly-β-hydroxybutyrate  (intracellular)
   Genes: MetaCyc_GJBR_7345_MONOMER or MetaCyc_GJBR_7361_MONOMER

308. MNXR20718_i, EC 1.-.-.-
   an oxidized nitroaromatic compound + NADPH <-> a reduced nitroaromatic compound + NADP(+)  (intracellular)
   Genes: MetaCyc_GJBR_3021_MONOMER

309. MNXR62224_i, EC 1.2.1.31
   2 H2O + NADP(+) + L-1-piperideine-6-carboxylate <-> H(+) + L-2-aminoadipate + NADPH  (intracellular)
   Genes: MetaCyc_GJBR_1044_MONOMER or MetaCyc_GJBR_3526_MONOMER or MetaCyc_GJBR_3930_MONOMER

310. MNXR23091_i, EC 1.2.1.-
   2 H2O + L-1-piperideine-6-carboxylate + NAD(+) <-> H(+) + NADH(2-) + L-2-aminoadipate  (intracellular)
   Genes: MetaCyc_GJBR_2305_MONOMER

311. MNXR22914_i, EC 1.1.1.1
   H(+) + NADH(2-) + 3-methylthiopropanal <-> 3-methylthiopropanol + NAD(+)  (intracellular)
   Genes: MetaCyc_GJBR_1167_MONOMER or MetaCyc_GJBR_3758_MONOMER or MetaCyc_GJBR_4618_MONOMER or MetaCyc_GJBR_4924_MONOMER or MetaCyc_GJBR_5260_MONOMER or MetaCyc_GJBR_236_MONOMER or MetaCyc_GJBR_2665_MONOMER or MetaCyc_GJBR_3455_MONOMER or MetaCyc_GJBR_3649_MONOMER or MetaCyc_GJBR_4321_MONOMER or MetaCyc_GJBR_5079_MONOMER or MetaCyc_GJBR_5133_MONOMER or MetaCyc_GJBR_5393_MONOMER or MetaCyc_GJBR_5505_MONOMER or MetaCyc_GJBR_5716_MONOMER or MetaCyc_GJBR_6844_MONOMER

312. MNXR62610_i, EC 1.1.1.35
   H(+) + NADH(2-) + 3-oxodecanoyl-CoA <-> (S)-3-hydroxydecanoyl-CoA + NAD(+)  (intracellular)
   Genes: MetaCyc_GJBR_783_MONOMER or MetaCyc_GJBR_1099_MONOMER or MetaCyc_GJBR_2550_MONOMER or MetaCyc_GJBR_4068_MONOMER or MetaCyc_GJBR_6788_MONOMER or MetaCyc_GJBR_6805_MONOMER or MetaCyc_GJBR_6834_MONOMER

313. MNXR62629_i, EC 1.1.1.35
   H(+) + NADH(2-) + 3-oxohexanoyl-CoA <-> (S)-3-hydroxyhexanoyl-CoA + NAD(+)  (intracellular)
   Genes: MetaCyc_GJBR_783_MONOMER or MetaCyc_GJBR_1099_MONOMER or MetaCyc_GJBR_2550_MONOMER or MetaCyc_GJBR_4068_MONOMER or MetaCyc_GJBR_6788_MONOMER or MetaCyc_GJBR_6805_MONOMER or MetaCyc_GJBR_6834_MONOMER

314. MNXR21331_i, EC 1.1.1.35
   H(+) + NADH(2-) + 4-hydroxybenzoyl-acetyl-CoA <-> 3-(4-hydroxyphenyl)-3-hydroxy-propionyl-CoA + NAD(+)  (intracellular)
   Genes: MetaCyc_GJBR_783_MONOMER or MetaCyc_GJBR_1099_MONOMER or MetaCyc_GJBR_2550_MONOMER or MetaCyc_GJBR_4068_MONOMER or MetaCyc_GJBR_6788_MONOMER or MetaCyc_GJBR_6805_MONOMER or MetaCyc_GJBR_6834_MONOMER

315. MNXR21330_i, EC 4.2.1.17
   H2O + 4-coumaroyl-CoA <-> 3-(4-hydroxyphenyl)-3-hydroxy-propionyl-CoA  (intracellular)
   Genes: MetaCyc_GJBR_717_MONOMER or MetaCyc_GJBR_1716_MONOMER or MetaCyc_GJBR_2377_MONOMER or MetaCyc_GJBR_2504_MONOMER or MetaCyc_GJBR_2510_MONOMER or MetaCyc_GJBR_2553_MONOMER or MetaCyc_GJBR_2667_MONOMER or MetaCyc_GJBR_2694_MONOMER or MetaCyc_GJBR_2775_MONOMER or MetaCyc_GJBR_2778_MONOMER or MetaCyc_GJBR_2783_MONOMER or MetaCyc_GJBR_2857_MONOMER or MetaCyc_GJBR_3407_MONOMER or MetaCyc_GJBR_3411_MONOMER or MetaCyc_GJBR_4388_MONOMER or MetaCyc_GJBR_4875_MONOMER or MetaCyc_GJBR_5039_MONOMER or MetaCyc_GJBR_5478_MONOMER or MetaCyc_GJBR_5487_MONOMER or MetaCyc_GJBR_6368_MONOMER or MetaCyc_GJBR_6807_MONOMER or MetaCyc_GJBR_6824_MONOMER or MetaCyc_GJBR_6833_MONOMER or MetaCyc_GJBR_7230_MONOMER or MetaCyc_GJBR_7232_MONOMER

316. MNXR22345_i, EC 1.1.1.35
   H(+) + NADH(2-) + 3-[(3aS,4S,5R,7aS)-5-hydroxy-7a-methyl-1-oxo-octahydro-1H-inden-4-yl]-3-oxopropanoyl-CoA <-> NAD(+) + 3-[(3aS,4S,5R,7aS)-5-hydroxy-7a-methyl-1-oxo-octahydro-1H-inden-4-yl]-3-hydroxypropanoyl-CoA  (intracellular)
   Genes: MetaCyc_GJBR_783_MONOMER or MetaCyc_GJBR_1099_MONOMER or MetaCyc_GJBR_2550_MONOMER or MetaCyc_GJBR_4068_MONOMER or MetaCyc_GJBR_6788_MONOMER or MetaCyc_GJBR_6805_MONOMER or MetaCyc_GJBR_6834_MONOMER

317. MNXR22344_i, EC 4.2.1.-
   H2O + (2E)-3-[(3aS,4S,5R,7aS)-5-hydroxy-7a-methyl-1-oxo-octahydro-1H-inden-4-yl]prop-2-enoyl-CoA <-> 3-[(3aS,4S,5R,7aS)-5-hydroxy-7a-methyl-1-oxo-octahydro-1H-inden-4-yl]-3-hydroxypropanoyl-CoA  (intracellular)

318. MNXR62429_i, EC 1.1.1.35
   H(+) + NADH(2-) + acetoacetyl-CoA <-> (S)-3-hydroxybutanoyl-CoA(4-) + NAD(+)  (intracellular)
   Genes: MetaCyc_GJBR_783_MONOMER or MetaCyc_GJBR_1099_MONOMER or MetaCyc_GJBR_2550_MONOMER or MetaCyc_GJBR_4068_MONOMER or MetaCyc_GJBR_6788_MONOMER or MetaCyc_GJBR_6805_MONOMER or MetaCyc_GJBR_6834_MONOMER

319. MNXR22324_i, EC 1.1.1.35
   H(+) + NADH(2-) + 3,22-dioxochol-4-en-24-oyl-CoA <-> NAD(+) + 22-hydroxy-3-oxochol-4-en-24-oyl-CoA  (intracellular)
   Genes: MetaCyc_GJBR_783_MONOMER or MetaCyc_GJBR_1099_MONOMER or MetaCyc_GJBR_2550_MONOMER or MetaCyc_GJBR_4068_MONOMER or MetaCyc_GJBR_6788_MONOMER or MetaCyc_GJBR_6805_MONOMER or MetaCyc_GJBR_6834_MONOMER

320. MNXR61444_i, EC 1.1.1.211, 1.1.1.35
   H(+) + NADH(2-) + 3-oxo-fatty acyl-CoA(4-) <-> a (3S)-3-hydroxyacyl-CoA + NAD(+)  (intracellular)
   Genes: MetaCyc_GJBR_783_MONOMER or MetaCyc_GJBR_1099_MONOMER or MetaCyc_GJBR_2550_MONOMER or MetaCyc_GJBR_4068_MONOMER or MetaCyc_GJBR_6788_MONOMER or MetaCyc_GJBR_6805_MONOMER or MetaCyc_GJBR_6834_MONOMER

321. MNXR20609_i, EC 5.1.2.3
   a (3R)-3-hydroxyacyl-CoA <-> a (3S)-3-hydroxyacyl-CoA  (intracellular)
   Genes: MetaCyc_GJBR_783_MONOMER

322. MNXR20333_i, EC 4.2.1.17, 4.2.1.74
   H2O + a trans-2-enoyl-CoA <-> a (3S)-3-hydroxyacyl-CoA  (intracellular)
   Genes: MetaCyc_GJBR_717_MONOMER or MetaCyc_GJBR_1716_MONOMER or MetaCyc_GJBR_2377_MONOMER or MetaCyc_GJBR_2504_MONOMER or MetaCyc_GJBR_2510_MONOMER or MetaCyc_GJBR_2553_MONOMER or MetaCyc_GJBR_2667_MONOMER or MetaCyc_GJBR_2694_MONOMER or MetaCyc_GJBR_2775_MONOMER or MetaCyc_GJBR_2778_MONOMER or MetaCyc_GJBR_2783_MONOMER or MetaCyc_GJBR_2857_MONOMER or MetaCyc_GJBR_3407_MONOMER or MetaCyc_GJBR_3411_MONOMER or MetaCyc_GJBR_4388_MONOMER or MetaCyc_GJBR_4875_MONOMER or MetaCyc_GJBR_5039_MONOMER or MetaCyc_GJBR_5478_MONOMER or MetaCyc_GJBR_5487_MONOMER or MetaCyc_GJBR_6368_MONOMER or MetaCyc_GJBR_6807_MONOMER or MetaCyc_GJBR_6824_MONOMER or MetaCyc_GJBR_6833_MONOMER or MetaCyc_GJBR_7230_MONOMER or MetaCyc_GJBR_7232_MONOMER

323. MNXR22320_i, EC 1.1.1.35
   H(+) + NADH(2-) + 3,24-dioxocholest-4-en-26-oyl-CoA <-> NAD(+) + 24-hydroxy-3-oxocholest-4-en-26-oyl-CoA  (intracellular)
   Genes: MetaCyc_GJBR_783_MONOMER or MetaCyc_GJBR_1099_MONOMER or MetaCyc_GJBR_2550_MONOMER or MetaCyc_GJBR_4068_MONOMER or MetaCyc_GJBR_6788_MONOMER or MetaCyc_GJBR_6805_MONOMER or MetaCyc_GJBR_6834_MONOMER

324. MNXR24084_i, EC 1.14.13.1
   2 H(+) + NADH(2-) + 4-chlorosalicylate + dioxygen <-> CO(2) + H2O + 4-chlorocatechol + NAD(+)  (intracellular)
   Genes: MetaCyc_GJBR_5015_MONOMER

325. MNXR24085_i, EC 1.14.13.1
   2 H(+) + NADH(2-) + 5-chlorosalicylate + dioxygen <-> CO(2) + H2O + 4-chlorocatechol + NAD(+)  (intracellular)
   Genes: MetaCyc_GJBR_5015_MONOMER

326. MNXR7076_i, EC 4.1.1.68
   H(+) + (3E)-5-oxopent-3-ene-1,2,5-tricarboxylate <-> CO(2) + 2-oxohept-3-enedioate  (intracellular)
   Genes: MetaCyc_GJBR_2795_MONOMER or MetaCyc_GJBR_5343_MONOMER

327. MNXR15570_i, EC 5.3.3.-
   2-oxohept-3-enedioate <-> 2-oxohept-3-enedioate  (intracellular)
   Genes: MetaCyc_GJBR_1161_MONOMER

328. MNXR20389_i, EC 1.4.4.2
   glycine + a [glycine-cleavage complex H protein] N6-lipoyl-L-lysine <-> a [glycine-cleavage complex H protein] N6-aminomethyldihydrolipoyl-L-lysine + CO(2)  (intracellular)
   Genes: MetaCyc_GJBR_5211_MONOMER

329. MNXR20390_i, EC 2.1.2.10
   a [glycine-cleavage complex H protein] N6-aminomethyldihydrolipoyl-L-lysine + (6S)-5,6,7,8-tetrahydrofolate <-> a [glycine-cleavage complex H protein] N6-dihydrolipoyl-L-lysine + NH4(+) + (6R)-5,10-methylenetetrahydrofolate  (intracellular)
   Genes: MetaCyc_GJBR_2271_MONOMER or MetaCyc_GJBR_5209_MONOMER

330. MNXR23378_i, EC 1.8.1.4
   H(+) + NADH(2-) + a [glycine-cleavage complex H protein] N6-lipoyl-L-lysine <-> a [glycine-cleavage complex H protein] N6-dihydrolipoyl-L-lysine + NAD(+)  (intracellular)

331. MNXR20832_i, EC 1.14.13.1
   2 H(+) + NADH(2-) + 5-methylsalicylate + dioxygen <-> CO(2) + H2O + NAD(+) + 4-methylcatechol  (intracellular)
   Genes: MetaCyc_GJBR_5015_MONOMER

332. Cyanate aminohydrolase, EC 4.2.1.104
   H(+) + 2 CO(2) + NH4(+) <-> 3 H(+) + isocyanic acid + bicarbonate  (intracellular)
   Genes: MetaCyc_GJBR_5174_MONOMER

333. MNXR62080_i, EC 6.4.1.3
   H(+) + ADP + phosphate + (S)-methylmalonyl-CoA <-> ATP + bicarbonate + propanoyl-CoA  (intracellular)
   Genes: MetaCyc_GJBR_1937_MONOMER or MetaCyc_GJBR_3404_MONOMER or MetaCyc_GJBR_3866_MONOMER or MetaCyc_GJBR_4809_MONOMER

334. MNXR20175_i, EC 6.3.4.14
   H(+) + a carboxylated-biotinylated [BCCP dimer] + ADP + phosphate <-> ATP + bicarbonate + a biotinylated [BCCP dimer]  (intracellular)
   Genes: MetaCyc_GJBR_646_MONOMER or MetaCyc_GJBR_4030_MONOMER

335. R07641, EC 6.3.4.16, 6.3.5.5
   2 H(+) + carbamoyl phosphate(2-) + 2 ADP + phosphate <-> NH4(+) + 2 ATP + bicarbonate  (intracellular)
   Genes: MetaCyc_GJBR_6510_MONOMER or MetaCyc_GJBR_6519_MONOMER

336. MNXR61852_i, EC 6.4.1.2
   H(+) + ADP + phosphate + malonyl-CoA <-> acetyl-CoA(4-) + ATP + bicarbonate  (intracellular)
   Genes: MetaCyc_GJBR_91_MONOMER or MetaCyc_GJBR_2331_MONOMER or MetaCyc_GJBR_4029_MONOMER or MetaCyc_GJBR_7267_MONOMER

337. MNXR61995_i, EC 2.3.1.16
   CoA + 3-oxo-fatty acyl-CoA(4-) <-> acetyl-CoA(4-) + a 2,3,4-saturated fatty acyl CoA  (intracellular)
   Genes: MetaCyc_GJBR_7330_MONOMER

338. MNXR61858_i, EC 6.2.1.3
   diphosphate(3-) + AMP + a 2,3,4-saturated fatty acyl CoA <-> CoA + ATP + a 2,3,4-saturated fatty acid  (intracellular)
   Genes: MetaCyc_GJBR_1070_MONOMER or MetaCyc_GJBR_1942_MONOMER or MetaCyc_GJBR_2512_MONOMER or MetaCyc_GJBR_2784_MONOMER or MetaCyc_GJBR_6832_MONOMER or MetaCyc_GJBR_747_MONOMER or MetaCyc_GJBR_4935_MONOMER or MetaCyc_GJBR_5466_MONOMER or MetaCyc_GJBR_6667_MONOMER or MetaCyc_GJBR_6787_MONOMER

339. MNXR64144_i, EC 1.2.1.-
   H2O + fatty aldehyde + NAD(+) <-> 2 H(+) + NADH(2-) + a 2,3,4-saturated fatty acid  (intracellular)

340. MNXR64197_i, EC 3.1.2.2
   H2O + a 2,3,4-saturated fatty acyl CoA <-> H(+) + CoA + a 2,3,4-saturated fatty acid  (intracellular)
   Genes: MetaCyc_GJBR_289_MONOMER

341. tauropine:NAD+ oxidoreductase (taurine-forming), EC 1.5.1.23
   H2O + tauropinate(1-) + NAD(+) <-> H(+) + NADH(2-) + pyruvate + taurine  (intracellular)
   Genes: MetaCyc_GJBR_605_MONOMER

342. MNXR61624_i, EC 1.2.1.-
   CoA + 4-methyl-2-oxopentanoate + NAD(+) <-> NADH(2-) + CO(2) + isovaleryl-CoA  (intracellular)
   Genes: MetaCyc_GJBR_385_MONOMER

343. MNXR64061_i, EC 6.4.1.3
   H(+) + 2-carboxyl-cerotoyl-CoA <-> hexacosanoyl-CoA + CO(2)  (intracellular)
   Genes: MetaCyc_GJBR_1937_MONOMER or MetaCyc_GJBR_3404_MONOMER or MetaCyc_GJBR_3866_MONOMER or MetaCyc_GJBR_4809_MONOMER

344. N-carbamoyl-L-amino acid amidohydrolase, EC 3.5.1.87
   CO(2) + NH4(+) + an L-amino acid <-> N-carbamoyl-L-amino acid + H2O  (intracellular)
   Genes: MetaCyc_GJBR_2477_MONOMER or MetaCyc_GJBR_2738_MONOMER or MetaCyc_GJBR_5770_MONOMER or MetaCyc_GJBR_6751_MONOMER

345. MNXR62640_i, EC 2.5.1.3
   2 H(+) + 2-Methyl-4-amino-5-hydroxymethylpyrimidine diphosphate + 2-(2-carboxy-4-methylthiazol-5-yl)ethyl phosphate <-> diphosphate(3-) + CO(2) + thiamine(1+) monophosphate(2-)  (intracellular)
   Genes: MetaCyc_GJBR_5967_MONOMER or MetaCyc_GJBR_6648_MONOMER

346. MNXR62641_i, EC 2.5.1.3
   2 H(+) + 2-Methyl-4-amino-5-hydroxymethylpyrimidine diphosphate + (R,Z)- 2-(2-carboxy-4-methylthiazol-5(2H)-ylidene)ethyl phosphate <-> diphosphate(3-) + CO(2) + thiamine(1+) monophosphate(2-)  (intracellular)
   Genes: MetaCyc_GJBR_5967_MONOMER or MetaCyc_GJBR_6648_MONOMER

347. MNXR64018_i, EC 2.3.1.41
   a cis-delta19-C38:1-[acp] + a malonyl-[acp] <-> a cis-delta21-3-oxo-C40:1-[acp] + CO(2) + holo-[acyl-carrier protein]  (intracellular)
   Genes: MetaCyc_GJBR_65_MONOMER or MetaCyc_GJBR_3352_MONOMER or MetaCyc_GJBR_3353_MONOMER or MetaCyc_GJBR_3644_MONOMER or MetaCyc_GJBR_4427_MONOMER

348. MNXR64043_i, EC 1.1.1.100
   H(+) + a cis-delta21-3-oxo-C40:1-[acp] + NADPH <-> a cis-delta21-3-hydroxyC40:1-[acp] + NADP(+)  (intracellular)

349. MNXR23456_i
   H(+) + tetrahydrogeranylgeranyl-bacteriochlorophyll a + NADPH <-> bacteriochlorophyll a + NADP(+)  (intracellular)
   Genes: MetaCyc_GJBR_6159_MONOMER

350. MNXR23455_i
   H(+) + dihydrogeranylgeranyl-bacteriochlorophyll a + NADPH <-> tetrahydrogeranylgeranyl-bacteriochlorophyll a + NADP(+)  (intracellular)
   Genes: MetaCyc_GJBR_6159_MONOMER

351. MNXR23454_i
   H(+) + geranylgeranyl-bacteriochlorophyll a + NADPH <-> dihydrogeranylgeranyl-bacteriochlorophyll a + NADP(+)  (intracellular)
   Genes: MetaCyc_GJBR_6159_MONOMER